blankName (saracardoso/Metabolic_Models): Keratan sulfate biosynthesis
Organism: Homo sapiens
59 reactions and 22 genes.

reaction | equation | compartment | EC | gene rule | PMID
MAR07335 | CMP-N-acetylneuraminate + l2fn2m2masn -> CMP + H+ + keratan sulfate I biosynthesis, precursor 1 | Golgi apparatus | 2.4.99.6 | ST3GAL4 or ST3GAL3 | - Closed in the default model.
MAR07336 | keratan sulfate I biosynthesis, precursor 1 + UDP-N-acetylglucosamine -> H+ + keratan sulfate I biosynthesis, precursor 2 + UDP | Golgi apparatus | - | B3GNT7 or B3GNT2 or B4GAT1 or QTGAL or B3GNT4 or B3GNT8 or B3GNT3 | - Closed in the default model.
MAR07337 | keratan sulfate I biosynthesis, precursor 2 + UDP-galactose -> H+ + keratan sulfate I biosynthesis, precursor 3 + UDP | Golgi apparatus | - | B4GALT1 or B4GALT2 or B4GALT5 or B4GALT3 | - Closed in the default model.
MAR07338 | keratan sulfate I biosynthesis, precursor 3 + UDP-N-acetylglucosamine -> H+ + keratan sulfate I biosynthesis, precursor 4 + UDP | Golgi apparatus | - | B3GNT7 or B3GNT2 or B4GAT1 or QTGAL or B3GNT4 or B3GNT8 or B3GNT3 | - Closed in the default model.
MAR07339 | keratan sulfate I biosynthesis, precursor 4 + PAPS -> H+ + keratan sulfate I biosynthesis, precursor 5 + PAP | Golgi apparatus | 2.8.2.- | CHST5 or CHST4 or CHST2 or CHST6 | - Closed in the default model.
MAR07340 | keratan sulfate I biosynthesis, precursor 5 + UDP-galactose -> H+ + keratan sulfate I biosynthesis, precursor 6 + UDP | Golgi apparatus | - | B4GALT1 or B4GALT2 or B4GALT5 or B4GALT3 | - Closed in the default model.
MAR07341 | keratan sulfate I biosynthesis, precursor 6 + UDP-N-acetylglucosamine -> H+ + keratan sulfate I biosynthesis, precursor 7 + UDP | Golgi apparatus | - | B3GNT7 or B3GNT2 or B4GAT1 or QTGAL or B3GNT4 or B3GNT8 or B3GNT3 | - Closed in the default model.
MAR07342 | keratan sulfate I biosynthesis, precursor 7 + PAPS -> H+ + keratan sulfate I biosynthesis, precursor 8 + PAP | Golgi apparatus | 2.8.2.- | CHST5 or CHST4 or CHST2 or CHST6 | - Closed in the default model.
MAR07343 | keratan sulfate I biosynthesis, precursor 8 + UDP-galactose -> H+ + keratan sulfate I biosynthesis, precursor 9 + UDP | Golgi apparatus | - | B4GALT1 or B4GALT2 or B4GALT5 or B4GALT3 | - Closed in the default model.
MAR07344 | keratan sulfate I biosynthesis, precursor 9 + UDP-N-acetylglucosamine -> H+ + keratan sulfate I biosynthesis, precursor 10 + UDP | Golgi apparatus | - | B3GNT7 or B3GNT2 or B4GAT1 or QTGAL or B3GNT4 or B3GNT8 or B3GNT3 | - Closed in the default model.
MAR07345 | keratan sulfate I biosynthesis, precursor 10 + PAPS -> H+ + keratan sulfate I biosynthesis, precursor 11 + PAP | Golgi apparatus | 2.8.2.- | CHST5 or CHST4 or CHST2 or CHST6 | - Closed in the default model.
MAR07346 | keratan sulfate I biosynthesis, precursor 11 + UDP-galactose -> H+ + keratan sulfate I biosynthesis, precursor 12 + UDP | Golgi apparatus | - | B4GALT1 or B4GALT2 or B4GALT5 or B4GALT3 | - Closed in the default model.
MAR07347 | keratan sulfate I biosynthesis, precursor 12 + UDP-N-acetylglucosamine -> H+ + keratan sulfate I biosynthesis, precursor 13 + UDP | Golgi apparatus | - | B3GNT7 or B3GNT2 or B4GAT1 or QTGAL or B3GNT4 or B3GNT8 or B3GNT3 | - Closed in the default model.
MAR07348 | keratan sulfate I biosynthesis, precursor 13 + PAPS -> H+ + keratan sulfate I biosynthesis, precursor 14 + PAP | Golgi apparatus | 2.8.2.- | CHST5 or CHST4 or CHST2 or CHST6 | - Closed in the default model.
MAR07349 | keratan sulfate I biosynthesis, precursor 14 + UDP-galactose -> H+ + keratan sulfate I biosynthesis, precursor 15 + UDP | Golgi apparatus | - | B4GALT1 or B4GALT2 or B4GALT5 or B4GALT3 | - Closed in the default model.
MAR07350 | keratan sulfate I biosynthesis, precursor 15 + UDP-N-acetylglucosamine -> H+ + keratan sulfate I biosynthesis, precursor 16 + UDP | Golgi apparatus | - | B3GNT7 or B3GNT2 or B4GAT1 or QTGAL or B3GNT4 or B3GNT8 or B3GNT3 | - Closed in the default model.
MAR07351 | keratan sulfate I biosynthesis, precursor 16 + PAPS -> H+ + keratan sulfate I biosynthesis, precursor 17 + PAP | Golgi apparatus | 2.8.2.- | CHST5 or CHST4 or CHST2 or CHST6 | - Closed in the default model.
MAR07352 | keratan sulfate I biosynthesis, precursor 17 + UDP-galactose -> H+ + keratan sulfate I biosynthesis, precursor 18 + UDP | Golgi apparatus | - | B4GALT1 or B4GALT2 or B4GALT5 or B4GALT3 | - Closed in the default model.
MAR07353 | keratan sulfate I biosynthesis, precursor 18 + UDP-N-acetylglucosamine -> H+ + keratan sulfate I biosynthesis, precursor 19 + UDP | Golgi apparatus | - | B3GNT7 or B3GNT2 or B4GAT1 or QTGAL or B3GNT4 or B3GNT8 or B3GNT3 | - Closed in the default model.
MAR07354 | keratan sulfate I biosynthesis, precursor 19 + PAPS -> H+ + keratan sulfate I biosynthesis, precursor 20 + PAP | Golgi apparatus | 2.8.2.- | CHST5 or CHST4 or CHST2 or CHST6 | - Closed in the default model.
MAR07355 | keratan sulfate I biosynthesis, precursor 20 + UDP-galactose -> H+ + keratan sulfate I biosynthesis, precursor 21 + UDP | Golgi apparatus | - | B4GALT1 or B4GALT2 or B4GALT5 or B4GALT3 | - Closed in the default model.
MAR07356 | keratan sulfate I biosynthesis, precursor 21 + UDP-N-acetylglucosamine -> H+ + keratan sulfate I biosynthesis, precursor 22 + UDP | Golgi apparatus | - | B3GNT7 or B3GNT2 or B4GAT1 or QTGAL or B3GNT4 or B3GNT8 or B3GNT3 | - Closed in the default model.
MAR07357 | keratan sulfate I biosynthesis, precursor 22 + PAPS -> H+ + keratan sulfate I biosynthesis, precursor 23 + PAP | Golgi apparatus | 2.8.2.- | CHST5 or CHST4 or CHST2 or CHST6 | - Closed in the default model.
MAR07358 | keratan sulfate I biosynthesis, precursor 23 + UDP-galactose -> H+ + keratan sulfate I biosynthesis, precursor 24 + UDP | Golgi apparatus | - | B4GALT1 or B4GALT2 or B4GALT5 or B4GALT3 | - Closed in the default model.
MAR07359 | keratan sulfate I biosynthesis, precursor 24 + UDP-N-acetylglucosamine -> H+ + keratan sulfate I biosynthesis, precursor 25 + UDP | Golgi apparatus | - | B3GNT7 or B3GNT2 or B4GAT1 or QTGAL or B3GNT4 or B3GNT8 or B3GNT3 | - Closed in the default model.
MAR07360 | keratan sulfate I biosynthesis, precursor 25 + PAPS -> H+ + keratan sulfate I biosynthesis, precursor 26 + PAP | Golgi apparatus | 2.8.2.- | CHST5 or CHST4 or CHST2 or CHST6 | - Closed in the default model.
MAR07361 | keratan sulfate I biosynthesis, precursor 26 + UDP-galactose -> H+ + keratan sulfate I biosynthesis, precursor 27 + UDP | Golgi apparatus | - | B4GALT1 or B4GALT2 or B4GALT5 or B4GALT3 | - Closed in the default model.
MAR07362 | keratan sulfate I biosynthesis, precursor 27 + UDP-N-acetylglucosamine -> H+ + keratan sulfate I biosynthesis, precursor 28 + UDP | Golgi apparatus | - | B3GNT7 or B3GNT2 or B4GAT1 or QTGAL or B3GNT4 or B3GNT8 or B3GNT3 | - Closed in the default model.
MAR07363 | keratan sulfate I biosynthesis, precursor 28 + PAPS -> H+ + keratan sulfate I biosynthesis, precursor 29 + PAP | Golgi apparatus | 2.8.2.- | CHST5 or CHST4 or CHST2 or CHST6 | - Closed in the default model.
MAR07364 | keratan sulfate I biosynthesis, precursor 29 + UDP-galactose -> H+ + keratan sulfate I biosynthesis, precursor 30 + UDP | Golgi apparatus | - | B4GALT1 or B4GALT2 or B4GALT5 or B4GALT3 | - Closed in the default model.
MAR07365 | keratan sulfate I biosynthesis, precursor 30 + UDP-N-acetylglucosamine -> H+ + keratan sulfate I biosynthesis, precursor 31 + UDP | Golgi apparatus | - | B3GNT7 or B3GNT2 or B4GAT1 or QTGAL or B3GNT4 or B3GNT8 or B3GNT3 | - Closed in the default model.
MAR07366 | keratan sulfate I biosynthesis, precursor 31 + PAPS -> H+ + keratan sulfate I biosynthesis, precursor 32 + PAP | Golgi apparatus | 2.8.2.- | CHST5 or CHST4 or CHST2 or CHST6 | - Closed in the default model.
MAR07367 | keratan sulfate I biosynthesis, precursor 32 + UDP-galactose -> H+ + keratan sulfate I biosynthesis, precursor 33 + UDP | Golgi apparatus | - | B4GALT1 or B4GALT2 or B4GALT5 or B4GALT3 | - Closed in the default model.
MAR07368 | keratan sulfate I biosynthesis, precursor 33 + UDP-N-acetylglucosamine -> H+ + keratan sulfate I biosynthesis, precursor 34 + UDP | Golgi apparatus | - | B3GNT7 or B3GNT2 or B4GAT1 or QTGAL or B3GNT4 or B3GNT8 or B3GNT3 | - Closed in the default model.
MAR07369 | keratan sulfate I biosynthesis, precursor 34 + PAPS -> H+ + keratan sulfate I biosynthesis, precursor 35 + PAP | Golgi apparatus | 2.8.2.- | CHST5 or CHST4 or CHST2 or CHST6 | - Closed in the default model.
MAR07370 | keratan sulfate I biosynthesis, precursor 35 + UDP-galactose -> H+ + keratan sulfate I biosynthesis, precursor 36 + UDP | Golgi apparatus | - | B4GALT1 or B4GALT2 or B4GALT5 or B4GALT3 | - Closed in the default model.
MAR07371 | keratan sulfate I biosynthesis, precursor 36 + PAPS -> H+ + keratan sulfate I + PAP | Golgi apparatus | 2.8.2.17, 2.8.2.21 | CHST3 or CHST7 or CHST1 | - Closed in the default model.
MAR07442 | CMP-N-acetylneuraminate + core 2 -> CMP + H+ + keratan sulfate II biosynthesis, precursor 1 | Golgi apparatus | 2.4.99.4 | ST3GAL1 or ST3GAL4 or ST3GAL2 | - Closed in the default model.
MAR07443 | keratan sulfate II biosynthesis, precursor 1 + UDP-galactose -> H+ + keratan sulfate II biosynthesis, precursor 2 + UDP | Golgi apparatus | - | B4GALT1 or B4GALT2 or B4GALT5 or B4GALT3 | - Closed in the default model.
MAR07444 | keratan sulfate II biosynthesis, precursor 2 + UDP-N-acetylglucosamine -> H+ + keratan sulfate II biosynthesis, precursor 3 + UDP | Golgi apparatus | - | B3GNT7 or B3GNT2 or B4GAT1 or QTGAL or B3GNT4 or B3GNT8 or B3GNT3 | - Closed in the default model.
MAR07445 | keratan sulfate II biosynthesis, precursor 3 + UDP-galactose -> H+ + keratan sulfate II biosynthesis, precursor 4 + UDP | Golgi apparatus | - | B4GALT1 or B4GALT2 or B4GALT5 or B4GALT3 | - Closed in the default model.
MAR07446 | keratan sulfate II biosynthesis, precursor 4 + UDP-N-acetylglucosamine -> H+ + keratan sulfate II biosynthesis, precursor 5 + UDP | Golgi apparatus | - | B3GNT7 or B3GNT2 or B4GAT1 or QTGAL or B3GNT4 or B3GNT8 or B3GNT3 | - Closed in the default model.
MAR07447 | keratan sulfate II biosynthesis, precursor 5 + PAPS -> H+ + keratan sulfate II biosynthesis, precursor 6 + PAP | Golgi apparatus | 2.8.2.- | CHST5 or CHST4 or CHST2 or CHST6 | - Closed in the default model.
MAR07448 | keratan sulfate II biosynthesis, precursor 6 + UDP-galactose -> H+ + keratan sulfate II biosynthesis, precursor 7 + UDP | Golgi apparatus | - | B4GALT1 or B4GALT2 or B4GALT5 or B4GALT3 | - Closed in the default model.
MAR07449 | keratan sulfate II biosynthesis, precursor 7 + UDP-N-acetylglucosamine -> H+ + keratan sulfate II biosynthesis, precursor 8 + UDP | Golgi apparatus | - | B3GNT7 or B3GNT2 or B4GAT1 or QTGAL or B3GNT4 or B3GNT8 or B3GNT3 | - Closed in the default model.
MAR07450 | keratan sulfate II biosynthesis, precursor 8 + PAPS -> H+ + keratan sulfate II biosynthesis, precursor 9 + PAP | Golgi apparatus | 2.8.2.- | CHST5 or CHST4 or CHST2 or CHST6 | - Closed in the default model.
MAR07451 | keratan sulfate II biosynthesis, precursor 9 + UDP-galactose -> H+ + keratan sulfate II biosynthesis, precursor 10 + UDP | Golgi apparatus | - | B4GALT1 or B4GALT2 or B4GALT5 or B4GALT3 | - Closed in the default model.
MAR07452 | keratan sulfate II biosynthesis, precursor 10 + PAPS -> H+ + keratan sulfate II (core 2-linked) + PAP | Golgi apparatus | 2.8.2.17, 2.8.2.21 | CHST3 or CHST7 or CHST1 | - Closed in the default model.
MAR07471 | core 4 + 2 UDP-galactose -> 2 H+ + keratan sulfate II (core 4-linked), biosynthesis, precursor 1 + 2 UDP | Golgi apparatus | - | B4GALT1 or B4GALT2 or B4GALT5 or B4GALT3 | - Closed in the default model.
MAR07472 | CMP-N-acetylneuraminate + keratan sulfate II (core 4-linked), biosynthesis, precursor 1 -> CMP + H+ + keratan sulfate II (core 4-linked), biosynthesis, precursor 2 | Golgi apparatus | 2.4.99.4 | ST3GAL1 or ST3GAL4 or ST3GAL2 | - Closed in the default model.
MAR07473 | keratan sulfate II (core 4-linked), biosynthesis, precursor 2 + UDP-N-acetylglucosamine -> H+ + keratan sulfate II (core 4-linked), biosynthesis, precursor 3 + UDP | Golgi apparatus | - | B3GNT7 or B3GNT2 or B4GAT1 or QTGAL or B3GNT4 or B3GNT8 or B3GNT3 | - Closed in the default model.
MAR07474 | keratan sulfate II (core 4-linked), biosynthesis, precursor 3 + UDP-galactose -> H+ + keratan sulfate II (core 4-linked), biosynthesis, precursor 4 + UDP | Golgi apparatus | - | B4GALT1 or B4GALT2 or B4GALT5 or B4GALT3 | - Closed in the default model.
MAR07475 | keratan sulfate II (core 4-linked), biosynthesis, precursor 4 + UDP-N-acetylglucosamine -> H+ + keratan sulfate II (core 4-linked), biosynthesis, precursor 5 + UDP | Golgi apparatus | - | B3GNT7 or B3GNT2 or B4GAT1 or QTGAL or B3GNT4 or B3GNT8 or B3GNT3 | - Closed in the default model.
MAR07476 | keratan sulfate II (core 4-linked), biosynthesis, precursor 5 + PAPS -> H+ + keratan sulfate II (core 4-linked), biosynthesis, precursor 6 + PAP | Golgi apparatus | 2.8.2.- | CHST5 or CHST4 or CHST2 or CHST6 | - Closed in the default model.
MAR07477 | keratan sulfate II (core 4-linked), biosynthesis, precursor 6 + UDP-galactose -> H+ + keratan sulfate II (core 4-linked), biosynthesis, precursor 7 + UDP | Golgi apparatus | - | B4GALT1 or B4GALT2 or B4GALT5 or B4GALT3 | - Closed in the default model.
MAR07478 | keratan sulfate II (core 4-linked), biosynthesis, precursor 7 + UDP-N-acetylglucosamine -> H+ + keratan sulfate II (core 4-linked), biosynthesis, precursor 8 + UDP | Golgi apparatus | - | B3GNT7 or B3GNT2 or B4GAT1 or QTGAL or B3GNT4 or B3GNT8 or B3GNT3 | - Closed in the default model.
MAR07479 | keratan sulfate II (core 4-linked), biosynthesis, precursor 8 + PAPS -> H+ + keratan sulfate II (core 4-linked), biosynthesis, precursor 9 + PAP | Golgi apparatus | 2.8.2.- | CHST5 or CHST4 or CHST2 or CHST6 | - Closed in the default model.
MAR07480 | keratan sulfate II (core 4-linked), biosynthesis, precursor 9 + UDP-galactose -> H+ + keratan sulfate II (core 4-linked), biosynthesis, precursor 10 + UDP | Golgi apparatus | - | B4GALT1 or B4GALT2 or B4GALT5 or B4GALT3 | - Closed in the default model.
MAR07481 | keratan sulfate II (core 4-linked), biosynthesis, precursor 10 + PAPS -> H+ + keratan sulfate II (core 4-linked) + PAP | Golgi apparatus | 2.8.2.17, 2.8.2.21 | CHST3 or CHST7 or CHST1 | - Closed in the default model.